Generated from BioCyc Pathway/Genome Database (SystemsBioinformatics/pub-data): L-tryptophan biosynthesis
Organism: Pseudomonas putida KT2440
6 reactions and 6 genes.

reaction | equation | compartment | EC | gene rule | PMID
ANTHRANSYN-RXN: Chorismate pyruvate-lyase (amino-accepting) | chorismate + L-glutamine → anthranilate + L-glutamate + pyruvate + H+ | CCO-CYTOSOL | 4.1.3.27 | PP_0417 | -
PRTRANS-RXN: N-(5-Phospho-D-ribosyl)anthranilate:pyrophosphate | anthranilate + 5-phospho-alpha-D-ribose 1-diphosphate → N-(5-phosphoribosyl)-anthranilate + diphosphate | CCO-CYTOSOL | 2.4.2.18 | PP_0421 | -
PRAISOM-RXN: N-(5-Phospho-beta-D-ribosyl)anthranilate ketol-isomerase | N-(5-phosphoribosyl)-anthranilate → 1-(o-carboxyphenylamino)-1'-deoxyribulose 5'-phosphate | CCO-CYTOSOL | 5.3.1.24 | PP_1995 | -
IGPSYN-RXN: 1-(2-Carboxyphenylamino)-1-deoxy-D-ribulose-5-phosphate | 1-(o-carboxyphenylamino)-1'-deoxyribulose 5'-phosphate + H+ → (1S,2R)-1-C-(indol-3-yl)glycerol 3-phosphate + CO2 + H2O | CCO-CYTOSOL | 4.1.1.48 | PP_0422 | -
RXN0-2381: (1S,2R)-1-C-(indol-3-yl)glycerol 3-phosphate | (1S,2R)-1-C-(indol-3-yl)glycerol 3-phosphate → indole + D-glyceraldehyde 3-phosphate | CCO-CYTOSOL | 4.1.2.8 | (PP_0082) or (PP_0083) | -
RXN0-2382: L-Serine hydro-lyase (adding indoleglycerol-phosphate) | indole + L-serine → L-tryptophan + H2O | CCO-CYTOSOL | 4.2.1.122 | (PP_0082) or (PP_0083) | -